Model Exported from COBRA Toolbox (emilpaulitz/PCM): Cysteine and methionine metabolism
Organism: an organism or community that the file does not name
24 reactions and 26 genes.

- Adenosine 5-triphosphate + Aspartate => Adenosine 5-diphosphate + Aspartyl-4-phosphate in the chloroplast. ATP:L-aspartate 4-phosphotransferase (EC 2.7.2.4), encoded by ATJea_1G37890 or ATJea_3G11080 or ATJea_4G26750 or ATJea_5G21200.
- NADP+ + Orthophosphate + Aspartate 4-semialdehyde <=> NADPH + H+, proton + Aspartyl-4-phosphate in the chloroplast. L-Aspartate-4-semialdehyde:NADP+ oxidoreductase (phosphorylating) (EC 1.2.1.11), no gene assigned.
- alpha-Ketoglutarate, 2-Oxoglutarate + H+, proton + Cysteine <=> Glutamate + Mercaptopyruvate in the chloroplast. L-Cysteine:2-oxoglutarate aminotransferase (EC 2.6.1.1), encoded by ATJea_2G21950 or ATJea_4G38860.
- alpha-Ketoglutarate, 2-Oxoglutarate + O-Phosphoserine <=> Glutamate + 3-Phosphohydroxypyruvate in the chloroplast. 3-Phosphoserine:2-oxoglutarate aminotransferase (EC 2.6.1.52), encoded by ATJea_2G17640 or ATJea_4G42590.
- NAD+ + 3-Phosphoglycerate <=> NADH + H+, proton + 3-Phosphohydroxypyruvate in the chloroplast. 3-Phospho-D-glycerate:NAD+ 2-oxidoreductase (EC 1.1.1.95), encoded by ATJea_1G26460 or ATJea_3G28700 or ATJea_4G41180.
- NAD+ + Homoserine <=> NADH + H+, proton + Aspartate 4-semialdehyde in the chloroplast. L-Homoserine:NAD+ oxidoreductase (EC 1.1.1.3), encoded by ATJea_1G37890 or ATJea_4G26750.
- NADP+ + Homoserine <=> NADPH + H+, proton + Aspartate 4-semialdehyde in the chloroplast. L-homoserine:NADP+ oxidoreductase (EC 1.1.1.3), encoded by ATJea_1G37890 or ATJea_4G26750.
- H+, proton + Hydrosulfide + O-Phosphoserine => Orthophosphate + Cysteine in the chloroplast. O-phospho-L-serine:hydrogen-sulfide 2-amino-2-carboxyethyltransferase (EC 2.5.1.47), encoded by ATJea_2G42750.
- Cysteine + O-Phosphohomoserine => Orthophosphate + Cystathionine in the chloroplast. CTH synthase (EC 2.5.1.48), encoded by ATJea_3G10130.
- Cysteine + O-Succinyl-L-homoserine <=> Cystathionine + Succinate in the chloroplast. O-succinyl-L-homoserine succinate-lyase (adding cysteine) (EC 2.5.1.48), no gene assigned. Imported from aragem model, gpr from Uniprot
- Serine + Homocysteine <=> H2O, water + Cystathionine in the chloroplast. L-serine hydro-lyase (adding homocysteine; L-cystathionine-forming) (EC 4.2.1.22), encoded by GRMZM2G569855_T02.CDS or GRMZM2G155323_T02.CDS or GRMZM2G082185_T01.CDS or GRMZM2G569855_T01.CDS or GRMZM2G155323_T01.CDS. Evidence and GPR from Uniprot or BRENDA
- H2O, water + D-Cysteine => Ammonia + Pyruvate + H+, proton + Hydrosulfide in the chloroplast. D-cysteine sulfide-lyase (deaminating; pyruvate-forming) (EC 4.4.1.15), no gene assigned. Imported from aragem model, gpr from Uniprot
- H+, proton + Hydrosulfide + O-Succinyl-L-homoserine => Homocysteine + Succinate in the chloroplast. O4-succinyl-L-homoserine:hydrogen sulfide S-(3-amino-3-carboxypropyl)transferase; (EC 2.5.1.48), no gene assigned. Imported from aragem model, gpr from Uniprot
- Homocysteine + 5-Methyltetrahydropteroyltri-L-glutamate => L-Methionine + Tetrahydropteroyltri-L-glutamate in the chloroplast. 5-Methyltetrahydropteroyltri-L-glutamate:L-homocysteine S-methyltransferase (EC 2.1.1.14), encoded by ATJea_5G28540.
- H2O, water + Adenosine 5-triphosphate + L-Methionine => Orthophosphate + Diphosphate, Pyrophosphate + S-Adenosylmethionine in the chloroplast. ATP:L-methionine S-adenosyltransferase (EC 2.5.1.6), encoded by GRMZM2G120302_T02.CDS or GRMZM2G120302_T01.CDS. Evidence and GPR from Uniprot or BRENDA
- H+, proton + Homoserine + Succinyl-CoA <=> CoA + O-Succinyl-L-homoserine in the chloroplast. succinyl-CoA:L-homoserine O-succinyltransferase (EC 2.3.1.46), encoded by unknown gene.
- H2O, water + O-Succinyl-L-homoserine => Ammonia + 2-Oxobutanoate + Succinate in the chloroplast. O-succinyl-L-homoserine succinate-lyase (deaminating; 2-oxobutanoate-forming) (EC 2.5.1.48), no gene assigned. Imported from aragem model, gpr from Uniprot
- Hydrosulfide + O-Acetyl-L-serine => Acetate + Cysteine in the chloroplast. O3-acetyl-L-serine:hydrogen-sulfide 2-amino-2-carboxyethyltransferase; (EC 2.5.1.47), encoded by ATJea_2G42750.
- Cysteine => D-Cysteine in the chloroplast. cysteine racemase (EC 5.1.1.10), encoded by unknown gene. Evidence and GPR from Uniprot or BRENDA
- H2O, water + Adenosylhomocysteine => Homocysteine + Adenosine in the chloroplast. S-adenosyl-L-homocysteine hydrolase (EC 3.13.2.1), encoded by Potri.001G320500 or Potri.017G059400. Evidence and GPR from Uniprot or BRENDA
- Mercaptopyruvate + Thioredoxin => Pyruvate + 2 H+, proton + Hydrosulfide + Thioredoxin disulfide in the chloroplast. 3-mercaptopyruvate:sulfide sulfurtransferase (EC 2.8.1.2), no gene assigned. Evidence and GPR from Uniprot or BRENDA
- Adenosine 5-triphosphate + Homoserine => Adenosine 5-diphosphate + H+, proton + O-Phosphohomoserine in the chloroplast. H-Ser kinase (EC 2.7.1.39), encoded by ATJea_2G17300.
- O-Acetyl-L-serine + Thiosulfate => Acetate + H+, proton + S-Sulfo-L-cysteine in the chloroplast. O-acetyl-L-serine:thiosulfate 2-amino-2-carboxyethyltransferase (EC 2.5.1.144), encoded by At3g03630. Imported from aragem model, gpr from Uniprot
- Serine => H2O, water + Dehydroalanine in the chloroplast. L-serine hydro-lyase (EC 4.3.1.17), encoded by P25306. Evidence and GPR from Uniprot or BRENDA

Genes: ATJea_1G37890, ATJea_3G11080, ATJea_4G26750, ATJea_5G21200, ATJea_2G21950, ATJea_4G38860, ATJea_2G42750, ATJea_1G26460, ATJea_3G28700, ATJea_4G41180, ATJea_2G17640, ATJea_4G42590, ATJea_5G28540, ATJea_3G10130, ATJea_2G17300, At3g03630, P25306, GRMZM2G120302_T02.CDS, GRMZM2G120302_T01.CDS, GRMZM2G569855_T02.CDS, GRMZM2G155323_T02.CDS, GRMZM2G082185_T01.CDS, GRMZM2G569855_T01.CDS, GRMZM2G155323_T01.CDS, Potri.001G320500, Potri.017G059400